Methylocella (SergioBordel/ModelsMethanotrophs): Ubiquinone and other terpenoid-quinone biosynthesis
Organism: an organism or community that the file does not name
10 reactions and 1 gene.
The model file names no subsystems; reactions are grouped by the subsystem or pathway that their identifiers have in BiGG, VMH, KEGG or MetaCyc, so a group may be only a fragment of its pathway.

1. rxn03397_c0, EC 2.1.1.201
   S-Adenosyl-L-methionine + 2-Octaprenyl-6-methoxy-1,4-benzoquinone -> S-Adenosyl-homocysteine + H+ + 2-Octaprenyl-3-methyl-6-methoxy-1,4-benzoquinone  (cytosol_0)

2. 3-demethylubiquinone-9 3-o-methyltransferase (rxn11946_c0), EC 2.1.1.64
   S-Adenosyl-L-methionine + 2-Octaprenyl-3-methyl-5-hydroxy-6-methoxy-1,4-benzoquinone <-> S-Adenosyl-homocysteine + H+ + Ubiquinone-8  (cytosol_0)

3. S adenosyl L methionine 3 all trans octaprenylbenzene 1 2 diol 2 O methyltransferase (rxn03395_c0), EC 2.1.1.222
   S-Adenosyl-L-methionine + 2-Octaprenyl-6-hydroxyphenol <-> S-Adenosyl-homocysteine + H+ + 2-Octaprenyl-6-methoxyphenol  (cytosol_0)

4. 2 Octaprenyl 3 methyl 6 methoxy 1 4 benzoquinone NADPH2 oxygen oxidoreductase (rxn04139_c0), EC 1.14.13.-
   NADPH + O2 + H+ + 2-Octaprenyl-3-methyl-6-methoxy-1,4-benzoquinone -> H2O + NADP + 2-Octaprenyl-3-methyl-5-hydroxy-6-methoxy-1,4-benzoquinone  (cytosol_0)

5. L-Tyrosine:2-oxoglutarate aminotransferase (rxn00527_c0), EC 2.6.1.1, 2.6.1.5, 2.6.1.57
   2-Oxoglutarate + L-Tyrosine <-> L-Glutamate + p-hydroxyphenylpyruvate  (cytosol_0)

6. all trans octaprenyl diphosphate 4 hydroxybenzoate 3 octaprenyltransferase (rxn03893_c0), EC 2.5.1.-, 2.5.1.39
   4-Hydroxybenzoate + Farnesylfarnesylgeraniol -> PPi + H+ + 3-Octaprenyl-4-hydroxybenzoate  (cytosol_0)

7. 3 octaprenyl 4 hydroxybenzoate carboxy lyase (rxn03393_c0), EC 4.1.1.-
   H+ + 3-Octaprenyl-4-hydroxybenzoate -> CO2 + 2-Octaprenylphenol  (cytosol_0)

8. rxn03394 (rxn03394_c0), EC 1.14.13.-
   NADPH + O2 + H+ + 2-Octaprenylphenol -> H2O + NADP + 2-Octaprenyl-6-hydroxyphenol  (cytosol_0)

9. 4 2 carboxyphenyl 4 oxobutanoyl CoA dehydratase cyclizing (rxn05024_c0), EC 4.1.3.36
   H+ + Succinylbenzoyl-CoA -> H2O + 1,4-Dihydroxy-2-naphthoyl-CoA  (cytosol_0)
   Genes: 6666666_._455589_._peg_._3972

10. Chorismate hydroxymutase (rxn01258_c0), EC 5.4.4.2, 5.4.99.6
   Chorismate <-> Isochorismate  (cytosol_0)